One subsystem of 283734.2283 (emmamglass/PATHGENN), a genome-scale metabolic model of Staphylococcus pseudintermedius: 8 reactions and 12 genes.
The model file names no subsystems; reactions are grouped by the subsystem or pathway that their identifiers have in BiGG, VMH, KEGG or MetaCyc, so a group may be only a fragment of its pathway.
Gene identifiers with a prefix, such as sdp:NCTC12225_00254, appear to be sequence matches in KEGG and can belong to other species.

1. D-Chiro-Inositol:Nad+ Oxidoreductase, EC 1.1.1.18, 1.1.1.369
   (+)-chiro-inositol + NAD ⇌ (2R,3R,4S,5S,6R)-2,3,4,5,6-pentahydroxycyclohexanone + NADH + H+  (cytosol)
   Genes: sdp:NCTC12225_00254 or sdp:NCTC12225_00257 or muh:HYN43_022425 or acac:EYQ97_04335 or arf:AR1Y2_2785

2. 1D-myo-Inositol 1-phosphate phosphohydrolase, EC 3.1.3.25
   Inositol 1-phosphate + H2O → Phosphate + L-Inositol  (cytosol)
   Genes: ssd:SPSINT_0815 or sdt:SPSE_0506

3. 1D-myo-Inositol 4-phosphate phosphohydrolase, EC 3.1.3.25
   Inositol 4-phosphate + H2O → Phosphate + L-Inositol  (cytosol)
   Genes: ssd:SPSINT_0815 or sdt:SPSE_0506

4. 5-Deoxy-Glucuranate Isomerase, EC 5.3.1.-
   5-Deoxy glucuronic acid ⇌ DKH  (cytosol)
   Genes: sdp:NCTC12225_00251

5. 3D-(3,5/4)-Trihydroxycyclohexane-1,2-Dione Acylhydrolase (Decyclizing), EC 3.7.1.-, 3.7.1.22
   H+ + 5-Deoxy glucuronic acid → DKDI + H2O  (cytosol)
   Genes: sdp:NCTC12225_00253

6. ATP:5-dehydro-2-deoxy-D-gluconate 6-phosphotransferase, EC 2.7.1.92
   5-Dehydro-2-deoxy-D-gluconate + ATP ⇌ DKHP + ADP + H+  (cytosol)
   Genes: sdp:NCTC12225_00252

7. 2-Deoxy-5-Keto-D-Gluconic Acid 6-Phosphate Dihydroxyacetone Phosphate-Lyase, EC 4.1.2.29
   DKHP ⇌ Glycerone-phosphate + 3-Oxopropanoate  (cytosol)
   Genes: sdp:NCTC12225_00258

8. 2,4,6/3,5-Pentahydroxycyclohexanone hydro-lyase, EC 4.2.1.44
   2-Inosose → DKDI + H2O  (cytosol)
   Genes: sdp:NCTC12225_00255

Genes: sdp:NCTC12225_00254, sdp:NCTC12225_00257, muh:HYN43_022425, acac:EYQ97_04335, arf:AR1Y2_2785, ssd:SPSINT_0815, sdt:SPSE_0506, sdp:NCTC12225_00251, sdp:NCTC12225_00253, sdp:NCTC12225_00252, sdp:NCTC12225_00258, sdp:NCTC12225_00255

Subsystem: Inositol phosphate metabolism